One subsystem of AGORA2 Streptococcus agalactiae MRI Z1 216, a genome-scale metabolic model of Streptococcus agalactiae MRI Z1 216, version 2.01: 5 reactions and 6 genes.

1. 3-Ethylmalate glyoxylate-lyase (CoA-butanoylating)
   3-Ethylmalate + CoA + H+ <-> Butanoyl-CoA + glyoxylate + H2O  (cytosol)
   Genes: WP_000586351.1

2. Glycolate dehydrogenase (NAD), EC 1.1.1.26
   glyoxylate + H+ + NADH -> glycolate + NAD+  (cytosol)
   Genes: (SAG0164_RS18840 and SAG0164_RS18840) or SAG0164_RS18840

3. Glycolate Dehydrogenase (NADP), EC 1.1.1.79
   glyoxylate + H+ + NADPH -> glycolate + NADP+  (cytosol)
   Genes: SAG0164_RS18840 and SAG0164_RS18840

4. Glycoaldehyde:CO2 ligase, EC 4.1.1.40
   CO2 + glycolaldehyde -> H+ + 3-hydroxypyruvate  (cytosol)
   Genes: QOR44_RS02390 [WP_000660666.1] or SAG0164_RS17680

5. hydroxypyruvate isomerase, EC 5.3.1.22
   3-hydroxypyruvate <-> 2-Hydroxy-3-oxopropanoate  (cytosol)
   Genes: WP_000974604.1 or WP_000686158.1

Genes: WP_000586351.1, QOR44_RS02390, SAG0164_RS17680, SAG0164_RS18840, WP_000974604.1, WP_000686158.1

Subsystem: Glyoxylate and dicarboxylate metabolism